One subsystem of 0349f526-7816-4a7d-9967-1f75dd9ff00a (blhansen/GEM_method_review), a genome-scale metabolic model of an organism or community that the file does not name: 25 reactions and 24 genes.
The model file names no subsystems; reactions are grouped by the subsystem or pathway that their identifiers have in BiGG, VMH, KEGG or MetaCyc, so a group may be only a fragment of its pathway.

- H2O + sulfatide galactocerebroside -> N-acyl-beta-D-galactosylsphingosine + H+ + sulfate in the lysosome. Arylsulfatase A, encoded by HGNC:713.
- N-acyl-beta-D-galactosylsphingosine + H2O -> N-acylsphingosine + D-galactose in the lysosome. Galactocerebrosidase, encoded by HGNC:4115.
- N-acylsphingosine + H2O -> fatty acid anion + sphingosine(1+) in the lysosome. N-acylsphingosine amidohydrolase, encoded by HGNC:735.
- D-glucosyl-N-acylsphingosine + UDP-D-galactose(2-) -> beta-D-galactosyl-(1->4)-beta-D-glucosyl-(1<->1)-N-acylsphingosine + H+ + UDP(3-) in the Golgi apparatus. UDP-GlcNAc:betaGal beta-1,3-N-acetylglucosaminyltransferase 3, Golgi apparatus, encoded by HGNC:13528.
- beta-D-galactosyl-(1->4)-beta-D-glucosyl-(1<->1)-N-acylsphingosine + UDP-D-galactose(2-) -> H+ + trihexosyl ceramide + UDP(3-) in the Golgi apparatus. Lactosylceramide 4-alpha-galactosyltransferase, encoded by HGNC:18149.
- trihexosyl ceramide + UDP-N-acetyl-D-galactosamine(2-) -> N-acetyl-beta-D-galactosaminyl-(1->3)-alpha-D-galactosyl-(1->4)-beta-D-galactosyl-(1->4)-beta-D-glucosylceramide + H+ + UDP(3-) in the Golgi apparatus. Beta-1,3-galactosyltransferase 3, encoded by HGNC:918.
- N-acetyl-beta-D-galactosaminyl-(1->3)-alpha-D-galactosyl-(1->4)-beta-D-galactosyl-(1->4)-beta-D-glucosylceramide + UDP-D-galactose(2-) -> beta-D-Galp-(1->3)-beta-D-GalpNAc-(1->3)-alpha-D-Galp-(1->4)-beta-D-Galp-(1->4)-beta-D-Glcp-(1<->1')-Cer + H+ + UDP(3-) in the Golgi apparatus. Beta-1,3-galactosyltransferase 5, encoded by HGNC:920.
- beta-D-Galp-(1->3)-beta-D-GalpNAc-(1->3)-alpha-D-Galp-(1->4)-beta-D-Galp-(1->4)-beta-D-Glcp-(1<->1')-Cer + UDP-N-acetyl-alpha-D-glucosamine(2-) -> GlcNAc-Gal globoside + H+ + UDP(3-) in the Golgi apparatus. UDP-GlcNAc:betaGal beta-1,3-N-acetylglucosaminyltransferase 3, Golgi apparatus, encoded by HGNC:13528.
- GlcNAc-Gal globoside + UDP-D-galactose(2-) -> Gal-GlcNAc-Gal globoside + H+ + UDP(3-) in the Golgi apparatus. UDP-GlcNAc:betaGal beta-1,3-N-acetylglucosaminyltransferase 3, Golgi apparatus, encoded by HGNC:13528.
- N-acetyl-beta-D-galactosaminyl-(1->3)-alpha-D-galactosyl-(1->4)-beta-D-galactosyl-(1->4)-beta-D-glucosylceramide + UDP-N-acetyl-D-galactosamine(2-) -> alpha GalNAc globoside + H+ + UDP(3-) in the Golgi apparatus. globoside alpha-1,3-N-acetylgalactosaminyltransferase 1, encoded by HGNC:20460.
- trihexosyl ceramide + UDP-D-galactose(2-) -> Gal-Gal-Gal-Glc-Cer + H+ + UDP(3-) in the Golgi apparatus. UDP-GlcNAc:betaGal beta-1,3-N-acetylglucosaminyltransferase 3, Golgi apparatus, encoded by HGNC:13528.
- Gal-Gal-Gal-Glc-Cer + UDP-D-galactose(2-) -> Gal-Gal-Gal-Gal-Glc-Cer + H+ + UDP(3-) in the Golgi apparatus. UDP-GlcNAc:betaGal beta-1,3-N-acetylglucosaminyltransferase 3, Golgi apparatus, encoded by HGNC:13528.
- Gal-Gal-Gal-Gal-Glc-Cer + UDP-D-galactose(2-) -> Gal-Gal-Gal-Gal-Gal-Glc-Cer + H+ + UDP(3-) in the Golgi apparatus. UDP-GlcNAc:betaGal beta-1,3-N-acetylglucosaminyltransferase 3, Golgi apparatus, encoded by HGNC:13528.
- N-acyl-beta-D-galactosylsphingosine + 3'-phosphonato-5'-adenylyl sulfate(4-) -> H+ + adenosine 3',5'-bismonophosphate(4-) + sulfatide galactocerebroside in the Golgi apparatus. Galactosylceramide sulfotransferase, encoded by HGNC:24240.
- beta-D-galactosyl-(1->4)-beta-D-glucosyl-(1<->1)-N-acylsphingosine + H2O -> D-galactose + D-glucosyl-N-acylsphingosine in the lysosome. Beta-galactosidase, encoded by (HGNC:4122 and HGNC:4298 and HGNC:7758 and HGNC:9251) or (HGNC:4298 and HGNC:9251).
- D-glucosyl-N-acylsphingosine + H2O -> N-acylsphingosine + D-glucopyranose in the lysosome. Glucosylceramidase, encoded by HGNC:4177.
- alpha GalNAc globoside + H+ + UDP(3-) -> N-acetyl-beta-D-galactosaminyl-(1->3)-alpha-D-galactosyl-(1->4)-beta-D-galactosyl-(1->4)-beta-D-glucosylceramide + UDP-N-acetyl-D-galactosamine(2-) in the lysosome. N-acetylgalactosaminidase, alpha-, encoded by HGNC:7631.
- ATP(4-) + sphingosine(1+) -> ADP(3-) + H+ + sphingosine 1-phosphate(1-) in the cytoplasm. sphingosine kinase 2 (EC 2.7.1.91), encoded by HGNC:11240 or HGNC:18859.
- N-acylsphingosine + UDP-D-glucose(2-) -> D-glucosyl-N-acylsphingosine + H+ + UDP(3-) in the endoplasmic reticulum. Ceramide glucosyltransferase, encoded by HGNC:12524.
- fatty acyl-CoA + sphinganine(1+) -> coenzyme A(4-) + dihydroceramide + 5 H+ in the cytoplasm. dihydrosphingosine N-acyltransferase, no gene assigned.
- dihydroceramide + H+ + NADH(2-) + dioxygen -> N-acylsphingosine + 2 H2O + NAD(1-) in the cytoplasm. RE2675, no gene assigned.
- N-acylsphingosine + H+ + phosphatidylcholine -> diglyceride + sphingomyelin d18:1(1+) in the cytoplasm. Sphingomyelin synthase (homo sapiens), encoded by HGNC:29799.
- H2O + sphingomyelin d18:1(1+) -> fatty acid anion + H+ + sphingosylphosphocholine acid in the cytoplasm. sphingomyelin deacylase, no gene assigned.
- ATP(4-) + sphinganine(1+) -> ADP(3-) + H+ + sphinganine 1-phosphate(1-) in the cytoplasm. sphingolipid long chain base kinase (sphinganine) (EC 2.7.1.91), encoded by HGNC:11240 or HGNC:18859.
- H2O + sphinganine 1-phosphate(1-) -> phosphate + sphinganine(1+) in the cytoplasm. 3-sn-phosphatidate phosphohydrolase Sphingolipid metabolism EC:3.1.3.4, encoded by HGNC:17720 or HGNC:19953 or HGNC:9228 or HGNC:9229 or HGNC:9230.

Subsystem: Sphingolipid metabolism